Path2Models BMID000000140555: Histidine metabolism
Organism: Brucella melitensis (strain M5-90)
15 reactions and 17 genes.
The model assigns no subsystems; reactions are grouped by the KEGG pathway of their KEGG reaction, so a group may be only a fragment of its pathway. Arrows are two-way because the pipeline did not curate directions.

- H(+) + H2O + 4-Imidazolone-5-propanoate <-> H(+) + N-formimidoyl-L-glutamate(1-) in the intracellular. 4-imidazolone-5-propanoate amidohydrolase (EC 3.5.2.7), encoded by BM590_B0895.
- H2O + N-formimidoyl-L-glutamate(1-) <-> formamide + L-glutamate in the intracellular. N-Formimino-L-glutamate formiminohydrolase (EC 3.5.3.8), encoded by BM590_B0898.
- 3-(imidazol-4-yl)-2-oxopropyl phosphate(2-) + L-glutamate <-> L-histidinol phosphate(1-) + 2-oxoglutarate in the intracellular. 5-Amino-2-oxopentanoate:2-oxoglutarate aminotransferase (EC 2.6.1.9), encoded by BM590_A0653 or BM590_A1974.
- H(+) + D-erythro-1-(imidazol-4-yl)glycerol 3-phosphate(2-) + 5-amino-1-(5-phospho-D-ribosyl)imidazole-4-carboxamide(2-) + L-glutamate <-> 5-[(5-phospho-1-deoxy-D-ribulos-1-ylimino)methylamino]-1-(5-phospho-D-ribosyl)imidazole-4-carboxamide + L-glutamine zwitterion in the intracellular. R04558 (EC 2.4.2.-, 4.1.3.-), encoded by BM590_A2070 or BM590_A2068.
- 1-(5-phospho-D-ribosyl)-5-[(5-phospho-D-ribosylamino)methylideneamino]imidazole-4-carboxamide(4-) <-> 5-[(5-phospho-1-deoxy-D-ribulos-1-ylimino)methylamino]-1-(5-phospho-D-ribosyl)imidazole-4-carboxamide in the intracellular. N-(5'-Phospho-D-ribosylformimino)-5-amino-1- (5''-phospho-D-ribosyl)-4-imidazolecarboxamide ketol-isomerase (EC 5.3.1.16), encoded by BM590_A2069.
- L-glutamate + 5-formimidoyltetrahydrofolate(2-) <-> N-formimidoyl-L-glutamate(1-) + (6S)-5,6,7,8-tetrahydrofolate in the intracellular. 5-Formiminotetrahydrofolate:L-glutamate N-formiminotransferase (EC 2.1.2.5, 4.3.1.4), encoded by BM590_B0898.
- H(+) + 4-Imidazolone-5-propanoate <-> H(+) + H2O + trans-urocanate in the intracellular. 4,5-Dihydro-4-oxo-5-imidazolepropanoate hydro-lyase (EC 4.2.1.49), encoded by BM590_B0899.
- NH4(+) + trans-urocanate <-> L-histidine zwitterion in the intracellular. L-histidine ammonia-lyase (urocanate-forming) (EC 4.3.1.3), encoded by BM590_B0897.
- H2O + L-histidinal + NAD(+) <-> 2 H(+) + NADH(2-) + L-histidine zwitterion in the intracellular. L-histidinal:NAD+ oxidoreductase (EC 1.1.1.23), encoded by BM590_A0283.
- 2 H(+) + NADH(2-) + imidazole-4-acetate <-> imidazole-4-acetaldehyde + H2O + NAD(+) in the intracellular. Imidazole acetaldehyde:NAD+ oxidoreductase (EC 1.2.1.3), encoded by BM590_A0217 or BM590_B0872.
- H(+) + NADH(2-) + L-histidinal <-> L-histidinol(1+) + NAD(+) in the intracellular. L-Histidinol:NAD+ oxidoreductase (EC 1.1.1.23), encoded by BM590_A0283.
- ATP + 5-phosphoribosyl diphosphate <-> diphosphate(3-) + 1-(5-phospho-D-ribosyl)-ATP in the intracellular. 1-(5-phospho-D-ribosyl)-ATP:diphosphate phospho-alpha-D-ribosyl-transferase (EC 2.4.2.17), encoded by BM590_B0184 or BM590_B0185.
- H(+) + diphosphate(3-) + 1-(5-phosphoribosyl)-5'-AMP <-> 1-(5-phospho-D-ribosyl)-ATP + H2O in the intracellular. Phosphoribosyl-ATP pyrophosphohydrolase (EC 3.6.1.31), encoded by BM590_A2071.
- 3-(imidazol-4-yl)-2-oxopropyl phosphate(2-) + H2O <-> D-erythro-1-(imidazol-4-yl)glycerol 3-phosphate(2-) in the intracellular. D-erythro-1-(Imidazol-4-yl)glycerol 3-phosphate hydro-lyase (EC 4.2.1.19), encoded by BM590_A2066.
- 1-(5-phospho-D-ribosyl)-5-[(5-phospho-D-ribosylamino)methylideneamino]imidazole-4-carboxamide(4-) <-> 1-(5-phosphoribosyl)-5'-AMP + H2O in the intracellular. 1-(5-phospho-D-ribosyl)-AMP 1,6-hydrolase (EC 3.5.4.19), encoded by BM590_A1074.